# Ribosome - Xanthomonas citri pv. fuscans
KEGG pathway xfu03010
Organism: Xanthomonas citri pv. fuscans (Prokaryotes > Bacteria > other Gammaproteobacteria > Xanthomonas)
Genes are placed on KEGG's reference pathway by orthology. The organism may not use every step.
Class: Genetic Information Processing > Translation

## Genes
  rRNA-16S (XFF4834R_chr37830): 16S [K01977]
  rRNA-16S (XFF4834R_chr41580): 16S [K01977]
  rRNA-23S (XFF4834R_chr37800): 23S [K01980]
  rRNA-23S (XFF4834R_chr41550): 23S [K01980]
  rRNA-5S (XFF4834R_chr37790): 5S [K01985]
  rRNA-5S (XFF4834R_chr41540): 5S [K01985]
  rpsA (XFF4834R_chr23010): probable 30S ribosomal protein S1 [K02945]
  rpsB (XFF4834R_chr30750): probable 30S ribosomal protein S2 [K02967]
  rpsC (XFF4834R_chr09840): probable 30S ribosomal protein S3 [K02982]
  rpsD (XFF4834R_chr10010): probable 30S ribosomal protein S4 [K02986]
  rpsE (XFF4834R_chr09950): probable 30S ribosomal protein S5 [K02988]
  rpsF (XFF4834R_chr28870): probable 30S ribosomal protein S6 [K02990]
  rpsG (XFF4834R_chr09740): probable 30S ribosomal protein S7 [K02992]
  rpsH (XFF4834R_chr09920): probable 30S ribosomal protein S8 [K02994]
  rpsI (XFF4834R_chr04870): probable 30S ribosomal subunit protein S9 [K02996]
  rpsJ (XFF4834R_chr09770): probable 30S ribosomal protein S10 [K02946]
  rpsK (XFF4834R_chr10000): probable 30S ribosomal protein S11 [K02948]
  rpsL (XFF4834R_chr09730): probable 30S ribosomal protein S12 [K02950]
  rpsM (XFF4834R_chr09990): probable 30S ribosomal protein S13 [K02952]
  rpsN (XFF4834R_chr09910): probable 30S ribosomal protein S14 [K02954]
  rpsO (XFF4834R_chr26800): probable 30S ribosomal protein S15 [K02956]
  rpsP (XFF4834R_chr32430): probable 30S ribosomal protein S16 [K02959]
  rpsQ (XFF4834R_chr09870): probable 30S ribosomal protein S17 [K02961]
  rpsR (XFF4834R_chr28860): probable 30S ribosomal protein S18 [K02963]
  rpsS (XFF4834R_chr09820): probable 30S ribosomal protein S19 [K02965]
  rpsT (XFF4834R_chr32880): probable 30S ribosomal subunit protein S20 [K02968]
  rpsU (XFF4834R_chr37610): probable 30s ribosomal protein s21 [K02970]
  XFF4834R_chr18000: hypothetical protein [K19033]
  rplA (XFF4834R_chr09680): probable 50S ribosomal protein L1 [K02863]
  rplB (XFF4834R_chr09810): probable 50S ribosomal protein L2 [K02886]
  rplC (XFF4834R_chr09780): probable 50S ribosomal protein L3 [K02906]
  rplD (XFF4834R_chr09790): probable 50S ribosomal protein L4 [K02926]
  rplE (XFF4834R_chr09900): probable 50S ribosomal protein L5 [K02931]
  rplF (XFF4834R_chr09930): probable 50S ribosomal protein L6 [K02933]
  rplI (XFF4834R_chr28850): probable 50S ribosomal protein L9 [K02939]
  rplJ (XFF4834R_chr09690): probable 50S ribosomal protein L10 [K02864]
  rplK (XFF4834R_chr09670): probable 50S ribosomal protein L11 [K02867]
  rplL (XFF4834R_chr09700): probable 50S ribosomal protein L7/L12 [K02935]
  rplM (XFF4834R_chr04860): probable 50S ribosomal subunit protein L13 [K02871]
  rplN (XFF4834R_chr09880): probable 50S ribosomal protein L14 [K02874]
  rplO (XFF4834R_chr09970): probable 50S ribosomal protein L15 [K02876]
  rplP (XFF4834R_chr09850): probable 50S ribosomal protein L16 [K02878]
  rplQ (XFF4834R_chr10030): probable 50S ribosomal protein L17 [K02879]
  rplR (XFF4834R_chr09940): probable 50S ribosomal protein L18 [K02881]
  rplS (XFF4834R_chr32400): probable 50S ribosomal protein L19 [K02884]
  rplT (XFF4834R_chr26280): probable 50S ribosomal protein L20 [K02887]
  rplU (XFF4834R_chr32910): probable 50S ribosomal subunit protein L21 [K02888]
  rplV (XFF4834R_chr09830): probable 50S ribosomal protein L22 [K02890]
  rplW (XFF4834R_chr09800): probable 50S ribosomal protein L23 [K02892]
  rplX (XFF4834R_chr09890): probable 50S ribosomal protein L24 [K02895]
  rplY (XFF4834R_chr09570): putative 50S ribosomal subunit protein L25 [K02897]
  rpmA (XFF4834R_chr32900): Probable 50S ribosomal protein L27 [K02899]
  rpmB (XFF4834R_chr40290): probable 50S ribosomal protein L28 [K02902]
  rpmC (XFF4834R_chr09860): probable 50S ribosomal protein L29 [K02904]
  rpmD (XFF4834R_chr09960): probable 50S ribosomal protein L30 [K02907]
  XFF4834R_chr12620: probable 50S ribosomal protein L31 type B [K02909]
  rpmF (XFF4834R_chr11160): probable 50S ribosomal protein L32 [K02911]
  rpmG (XFF4834R_chr40280): probable 50S ribosomal protein L33 [K02913]
  rpmH (XFF4834R_chr42980): probable 50S ribosomal protein L34 [K02914]
  rpmI (XFF4834R_chr26290): probable 50S ribosomal protein L35 [K02916]
  XFF4834R_chr23030: probable 50S ribosomal protein L36 [K02919]
